Path2Models BMID000000142153: Tropane, piperidine and pyridine alkaloid biosynthesis
Organism: Felis catus
7 reactions and 9 genes.
The model assigns no subsystems; reactions are grouped by the KEGG pathway of their KEGG reaction, so a group may be only a fragment of its pathway. Arrows are two-way because the pipeline did not curate directions.

1. L-Phenylalanine:2-oxoglutarate aminotransferase (MNXR32168_i), EC 2.6.1.1, 2.6.1.24, 2.6.1.42, 2.6.1.5, 2.6.1.57, 2.6.1.58, 2.6.1.60, 2.6.1.7, 2.6.1.9
   2-oxoglutarate + L-phenylalanine <=> keto-phenylpyruvate + L-glutamate  (intracellular)
   Genes: TAT or GOT1 or GOT2 or 101100400 or IL4I1

2. L-phenylalanine:pyruvate aminotransferase (MNXR8072_i), EC 2.6.1.58
   pyruvate + L-phenylalanine <=> keto-phenylpyruvate + L-alanine zwitterion  (intracellular)
   Genes: TAT or GOT1 or GOT2 or 101100400 or IL4I1

3. cocaine benzoylhydrolase (MNXR1238_i), EC 3.1.1.1, 3.1.1.84
   H2O + cocaine <=> H(+) + benzoate + ecgonine methyl ester  (intracellular)
   Genes: CES1

4. R08430 (MNXR18107_i), EC 2.3.1.-
   CoA + cocaine <=> ecgonine methyl ester + benzoyl-CoA  (intracellular)
   Genes: CES1

5. R08414 (MNXR18091_i)
   L-1-piperideine-6-carboxylate <=> L-pipecolate  (intracellular)
   Genes: PIPOX

6. primary-amine oxidase (MNXR3833_i), EC 1.4.3.21, 1.4.3.6
   H(+) + NH4(+) + 1-methylpyrrolinium + hydrogen peroxide <=> H(+) + N-methylputrescinium(2+) + dioxygen  (intracellular)
   Genes: AOC2 or 101093157

7. primary-amine oxidase (MNXR16856_i), EC 1.4.3.21
   H(+) + H2O + dioxygen + cadaverine <=> H(+) + NH4(+) + hydrogen peroxide + 5-aminopentanal  (intracellular)
   Genes: AOC2 or 101093157

Genes: TAT, GOT1, GOT2, 101100400, IL4I1, CES1, PIPOX, AOC2, 101093157